Pathway: Microbial metabolism in diverse environments - Brevibacillus sp. HD3.3A
KEGG pathway breh01120
Organism: Brevibacillus sp. HD3.3A (Prokaryotes > Bacteria > Bacilli > Brevibacillus)
Projected from a reference pathway through KEGG orthologs, so not all of it need apply to this organism.
Only part of this genome's gene assignments is listed here.
Class: Pathway map

Pentose phosphate pathway, non-oxidative phase, fructose-6P => ribose-5P (module M00007, complete in this genome):
Step 1: D-Fructose 6-phosphate + D-Glyceraldehyde 3-phosphate <=> D-Erythrose 4-phosphate + D-Xylulose 5-phosphate (R01067, EC 2.2.1.1). Catalysed by transketolase: tkt (HP435_20760).
Step 2: D-Erythrose 4-phosphate + D-Fructose 6-phosphate <=> Sedoheptulose 7-phosphate + D-Glyceraldehyde 3-phosphate. Sedoheptulose 7-phosphate + D-Glyceraldehyde 3-phosphate <=> D-Erythrose 4-phosphate + D-Fructose 6-phosphate (R08575, EC 2.2.1.2). Catalysed by transaldolase: fsa (HP435_26650).
Step 3: Sedoheptulose 7-phosphate + D-Glyceraldehyde 3-phosphate <=> D-Ribose 5-phosphate + D-Xylulose 5-phosphate (R01641, EC 2.2.1.1). Catalysed by transketolase: tkt.
Step 4: D-Xylulose 5-phosphate <=> D-Ribulose 5-phosphate. D-Ribulose 5-phosphate <=> D-Xylulose 5-phosphate (R01529, EC 5.1.3.1). Catalysed by ribulose-phosphate 3-epimerase: rpe (HP435_17685).
Step 5: D-Ribulose 5-phosphate <=> D-Ribose 5-phosphate. D-Ribose 5-phosphate <=> D-Ribulose 5-phosphate (R01056, EC 5.3.1.6). Catalysed by ribose 5-phosphate isomerase B: rpiB (HP435_26565).

Reductive pentose phosphate cycle (Calvin cycle) (module M00165, partly present):
Step 1: CO2 + D-Ribulose 1,5-bisphosphate <=> 3-Phospho-D-glycerate. Reaction R00024.
Step 2: 3-Phospho-D-glycerate <=> 3-Phospho-D-glyceroyl phosphate. ATP + 3-Phospho-D-glycerate <=> ADP + 3-Phospho-D-glyceroyl phosphate (R01512, EC 2.7.2.3). Catalysed by phosphoglycerate kinase: HP435_25650.
Step 3: 3-Phospho-D-glyceroyl phosphate <=> D-Glyceraldehyde 3-phosphate. D-Glyceraldehyde 3-phosphate + Orthophosphate + NAD+ <=> 3-Phospho-D-glyceroyl phosphate + NADH + H+ (R01061, EC 1.2.1.12, 1.2.1.59). Catalysed by glyceraldehyde 3-phosphate dehydrogenase (phosphorylating): gap (HP435_25655); glyceraldehyde-3-phosphate dehydrogenase (NAD(P)+) (phosphorylating): HP435_07025. Alternatively: D-Glyceraldehyde 3-phosphate + Orthophosphate + NADP+ <=> 3-Phospho-D-glyceroyl phosphate + NADPH + H+ (R01063, EC 1.2.1.59). Catalysed by glyceraldehyde-3-phosphate dehydrogenase (NAD(P)+) (phosphorylating): HP435_07025.
Step 4: D-Glyceraldehyde 3-phosphate <=> Glycerone phosphate (R01015, EC 5.3.1.1). Catalysed by triosephosphate isomerase (TIM): tpiA (HP435_25645).
Step 5: D-Glyceraldehyde 3-phosphate + Glycerone phosphate <=> D-Fructose 1,6-bisphosphate. D-Fructose 1,6-bisphosphate <=> Glycerone phosphate + D-Glyceraldehyde 3-phosphate (R01068, EC 4.1.2.13). Catalysed by fructose-bisphosphate aldolase, class II: fba (HP435_26655).
Step 6: D-Fructose 1,6-bisphosphate <=> D-Fructose 6-phosphate. D-Fructose 1,6-bisphosphate + H2O <=> D-Fructose 6-phosphate + Orthophosphate (R00762, EC 3.1.3.11). Catalysed by fructose-1,6-bisphosphatase II: glpX (HP435_23405), glpX (HP435_26640).
Step 7: D-Fructose 6-phosphate + D-Glyceraldehyde 3-phosphate <=> D-Erythrose 4-phosphate + D-Xylulose 5-phosphate. Reaction R01067 (tkt), as in step 1 of module M00007.
Step 8: D-Erythrose 4-phosphate + Glycerone phosphate <=> Sedoheptulose 1,7-bisphosphate. Sedoheptulose 1,7-bisphosphate <=> Glycerone phosphate + D-Erythrose 4-phosphate (R01829, EC 4.1.2.13). Catalysed by fructose-bisphosphate aldolase, class II: fba.
Step 9: From the product of step 7: D-Erythrose 4-phosphate + D-Fructose 6-phosphate <=> Sedoheptulose 7-phosphate + D-Glyceraldehyde 3-phosphate. Reaction R08575 (fsa), as in step 2 of module M00007.
Step 10: From the product of step 8: Sedoheptulose 1,7-bisphosphate <=> Sedoheptulose 7-phosphate. Reaction R01845.
Step 11: Sedoheptulose 7-phosphate + D-Glyceraldehyde 3-phosphate <=> D-Ribose 5-phosphate + D-Xylulose 5-phosphate. Reaction R01641 (tkt), as in step 3 of module M00007.
Step 12: D-Ribose 5-phosphate <=> D-Ribulose 5-phosphate. Reaction R01056 (rpiB), as in step 5 of module M00007.
Step 13: From the product of step 11: D-Xylulose 5-phosphate <=> D-Ribulose 5-phosphate. Reaction R01529 (rpe), as in step 4 of module M00007.
Step 14: D-Ribulose 5-phosphate <=> D-Ribulose 1,5-bisphosphate. Reaction R01523.

Pentose phosphate pathway (Pentose phosphate cycle) (module M00004, partly present):
Step 1: beta-D-Glucose 6-phosphate <=> D-Glucono-1,5-lactone 6-phosphate. beta-D-Glucose 6-phosphate + NADP+ <=> D-Glucono-1,5-lactone 6-phosphate + NADPH + H+ (R02736, EC 1.1.1.363, 1.1.1.49). Catalysed by glucose-6-phosphate 1-dehydrogenase: zwf (HP435_17875). Alternatively: beta-D-Glucose 6-phosphate + NAD+ <=> D-Glucono-1,5-lactone 6-phosphate + NADH + H+ (R10907, EC 1.1.1.363). Catalysed by glucose-6-phosphate 1-dehydrogenase: zwf.
Step 2: D-Glucono-1,5-lactone 6-phosphate <=> 6-Phospho-D-gluconate. Reaction R02035.
Step 3: 6-Phospho-D-gluconate <=> D-Ribulose 5-phosphate. 6-Phospho-D-gluconate + NADP+ <=> D-Ribulose 5-phosphate + CO2 + NADPH + H+ (R01528, EC 1.1.1.44). Catalysed by 6-phosphogluconate dehydrogenase: gnd (HP435_15535). Alternatively: 6-Phospho-D-gluconate + NAD+ <=> D-Ribulose 5-phosphate + CO2 + NADH + H+ (R10221, EC 1.1.1.343). Catalysed by 6-phosphogluconate dehydrogenase: gnd.
Step 4: D-Ribulose 5-phosphate <=> D-Xylulose 5-phosphate. Reaction R01529 (rpe), as in step 4 of module M00007.
Step 5: From the product of step 3: D-Ribulose 5-phosphate <=> D-Ribose 5-phosphate. Reaction R01056 (rpiB), as in step 5 of module M00007.
Step 6: D-Ribose 5-phosphate + D-Xylulose 5-phosphate <=> Sedoheptulose 7-phosphate + D-Glyceraldehyde 3-phosphate. Reaction R01641 (tkt), as in step 3 of module M00007.
Step 7: Sedoheptulose 7-phosphate + D-Glyceraldehyde 3-phosphate <=> D-Erythrose 4-phosphate + D-Fructose 6-phosphate. Reaction R08575 (fsa), as in step 2 of module M00007.
Step 8: D-Erythrose 4-phosphate + D-Xylulose 5-phosphate <=> D-Fructose 6-phosphate + D-Glyceraldehyde 3-phosphate. Reaction R01067 (tkt), as in step 1 of module M00007.
Step 9: D-Fructose 6-phosphate <=> alpha-D-Glucose 6-phosphate. alpha-D-Glucose 6-phosphate <=> D-Fructose 6-phosphate (R13199, EC 5.3.1.9). Catalysed by glucose-6-phosphate isomerase: HP435_04675.
Step 10: alpha-D-Glucose 6-phosphate <=> beta-D-Glucose 6-phosphate (R02739, EC 5.3.1.9). Catalysed by glucose-6-phosphate isomerase: HP435_04675.

Reductive citrate cycle (Arnon-Buchanan cycle) (module M00173, partly present):
Step 1: Acetyl-CoA <=> Pyruvate. 2 Reduced ferredoxin + Acetyl-CoA + CO2 + 2 H+ <=> 2 Oxidized ferredoxin + Pyruvate + CoA (R01196, EC 1.2.7.11). Catalysed by 2-oxoglutarate/2-oxoacid ferredoxin oxidoreductase subunit beta: HP435_16500.
Step 2: Pyruvate <=> Phosphoenolpyruvate. Reaction R00199 or R00206.
Step 3: Phosphoenolpyruvate <=> Oxaloacetate. Reaction R00345.
Alternative to steps 2-3: Pyruvate <=> Oxaloacetate. ATP + Pyruvate + HCO3- <=> ADP + Orthophosphate + Oxaloacetate (R00344, EC 6.4.1.1). Catalysed by pyruvate carboxylase: pyc (HP435_19665).
Step 4: Oxaloacetate <=> (S)-Malate. (S)-Malate + NAD+ <=> Oxaloacetate + NADH + H+ (R00342, EC 1.1.1.37). Catalysed by malate dehydrogenase: mdh (HP435_06935), mdh (HP435_27150).
Step 5: (S)-Malate <=> Fumarate. (S)-Malate <=> Fumarate + H2O (R01082, EC 4.2.1.2). Catalysed by fumarate hydratase, class I: HP435_11155; fumarate hydratase, class II: fumC (HP435_27505).
Step 6: Fumarate <=> Succinate. Quinone + Succinate <=> Hydroquinone + Fumarate (R02164, EC 1.3.5.1). Catalysed by succinate dehydrogenase flavoprotein subunit: sdhA (HP435_08555); succinate dehydrogenase iron-sulfur subunit: sdhB (HP435_08560).
Step 7: Succinate <=> Succinyl-CoA. ATP + Succinate + CoA <=> ADP + Orthophosphate + Succinyl-CoA (R00405, EC 6.2.1.5). Catalysed by succinyl-CoA synthetase alpha subunit: sucD (HP435_17015); succinyl-CoA synthetase beta subunit: sucC (HP435_17020).
Step 8: Succinyl-CoA <=> 2-Oxoglutarate. 2 Reduced ferredoxin + Succinyl-CoA + CO2 + 2 H+ <=> 2 Oxidized ferredoxin + 2-Oxoglutarate + CoA (R01197, EC 1.2.7.11, 1.2.7.3). Catalysed by 2-oxoglutarate/2-oxoacid ferredoxin oxidoreductase subunit beta: HP435_16500.
Step 9: 2-Oxoglutarate <=> Isocitrate. Isocitrate + NADP+ <=> 2-Oxoglutarate + CO2 + NADPH + H+ (R00267, EC 1.1.1.42). Catalysed by isocitrate dehydrogenase: icd (HP435_06930).
Step 10: Isocitrate <=> cis-Aconitate. Isocitrate <=> cis-Aconitate + H2O (R01900, EC 4.2.1.3). Catalysed by aconitate hydratase A / 2-methylisocitrate dehydratase: acnA (HP435_20310).
Step 11: cis-Aconitate <=> Citrate. Citrate <=> cis-Aconitate + H2O (R01325, EC 4.2.1.3). Catalysed by aconitate hydratase A / 2-methylisocitrate dehydratase: acnA.
Step 12: Citrate <=> (3S)-Citryl-CoA. Reaction R01322.
Step 13: (3S)-Citryl-CoA <=> Oxaloacetate + Acetyl-CoA. Reaction R00354.

Assimilatory sulfate reduction, sulfate => H2S (module M00176, partly present):
Step 1: Sulfate <=> Adenylyl sulfate. ATP + Sulfate <=> Diphosphate + Adenylyl sulfate (R00529, EC 2.7.7.4). Catalysed by sulfate adenylyltransferase: sat (HP435_08185), sat (HP435_20575).
Step 2: Adenylyl sulfate <=> 3'-Phosphoadenylyl sulfate. ATP + Adenylyl sulfate <=> ADP + 3'-Phosphoadenylyl sulfate (R00509, EC 2.7.1.25). Catalysed by adenylylsulfate kinase: cysC (HP435_20570).
Step 3: 3'-Phosphoadenylyl sulfate <=> Sulfite. Thioredoxin + 3'-Phosphoadenylyl sulfate <=> Thioredoxin disulfide + Sulfite + Adenosine 3',5'-bisphosphate (R02021, EC 1.8.4.8). Catalysed by phosphoadenosine phosphosulfate reductase: HP435_08180.
Step 4: Sulfite <=> Hydrogen sulfide. Reaction R00858 or R00859.

Further reactions:
Acetyl-CoA <=> Malonyl-CoA. ATP + Acetyl-CoA + HCO3- <=> ADP + Orthophosphate + Malonyl-CoA (R00742, EC 6.4.1.2). Catalysed by acetyl-CoA carboxylase, biotin carboxylase subunit: accC (HP435_13945); acetyl-CoA carboxylase carboxyl transferase subunit alpha: HP435_06880; acetyl-CoA carboxylase carboxyl transferase subunit beta: accD (HP435_06875); acetyl-CoA carboxylase biotin carboxyl carrier protein: accB (HP435_12070).
3-Hydroxypropionyl-CoA <=> Propenoyl-CoA. 3-Hydroxypropionyl-CoA <=> Propenoyl-CoA + H2O (R03045, EC 4.2.1.17). Catalysed by enoyl-CoA hydratase: HP435_24495.
Propanoyl-CoA <=> (S)-Methylmalonyl-CoA. ATP + Propanoyl-CoA + HCO3- <=> ADP + Orthophosphate + (S)-Methylmalonyl-CoA (R01859, EC 6.4.1.3). Catalysed by propionyl-CoA carboxylase beta subunit: HP435_13935.
(S)-Methylmalonyl-CoA <=> (R)-Methylmalonyl-CoA. (R)-Methylmalonyl-CoA <=> (S)-Methylmalonyl-CoA (R02765, EC 5.1.99.1). Catalysed by methylmalonyl-CoA/ethylmalonyl-CoA epimerase: mce (HP435_12275).
Crotonoyl-CoA <=> (S)-3-Hydroxybutanoyl-CoA. (S)-3-Hydroxybutanoyl-CoA <=> Crotonoyl-CoA + H2O (R03026, EC 4.2.1.17). Catalysed by enoyl-CoA hydratase: HP435_24495.
Acetoacetyl-CoA <=> Acetyl-CoA. 2 Acetyl-CoA <=> CoA + Acetoacetyl-CoA (R00238, EC 2.3.1.9). Catalysed by acetyl-CoA C-acetyltransferase: HP435_08485, HP435_11375, HP435_24475, HP435_26505, HP435_26710.
2-Hydroxy-2,4-pentadienoate <=> 4-Hydroxy-2-oxopentanoate. 2-Hydroxy-2,4-pentadienoate + H2O <=> 4-Hydroxy-2-oxopentanoate (R02601, EC 4.2.1.80). Catalysed by 2-keto-4-pentenoate hydratase: HP435_08275.
4-Hydroxy-2-oxopentanoate <=> Pyruvate + Acetaldehyde. Acetaldehyde + Pyruvate <=> 4-Hydroxy-2-oxopentanoate (R00750, EC 4.1.3.39). Catalysed by 4-hydroxy 2-oxovalerate aldolase: dmpG (HP435_08285).
(2S)-Ethylmalonyl-CoA <=> (2R)-Ethylmalonyl-CoA (R09979, EC 5.1.99.1). Catalysed by methylmalonyl-CoA/ethylmalonyl-CoA epimerase: mce.
Oxaloacetate + Acetyl-CoA <=> Citrate. Citrate + CoA <=> Acetyl-CoA + H2O + Oxaloacetate (R00351, EC 2.3.3.5). Catalysed by 2-methylcitrate synthase: citZ (HP435_06925).
Isocitrate <=> Oxalosuccinate. Isocitrate + NADP+ <=> Oxalosuccinate + NADPH + H+ (R01899, EC 1.1.1.42). Catalysed by isocitrate dehydrogenase: icd.
Oxalosuccinate <=> 2-Oxoglutarate. Oxalosuccinate <=> 2-Oxoglutarate + CO2 (R00268, EC 1.1.1.42). Catalysed by isocitrate dehydrogenase: icd.
2-Oxoglutarate <=> L-Glutamate. L-Glutamate + NADP+ + H2O <=> 2-Oxoglutarate + Ammonia + NADPH + H+ (R00248, EC 1.4.1.13). Catalysed by glutamate synthase (NADPH) large chain: gltB (HP435_15585).
5-Aminopentanoate <=> 5-Oxopentanoate. 5-Aminopentanoate + 2-Oxoglutarate <=> 5-Oxopentanoate + L-Glutamate (R02274, EC 2.6.1.48). Catalysed by 4-aminobutyrate aminotransferase / (S)-3-amino-2-methylpropionate transaminase / 5-aminovalerate transaminase: gabT (HP435_27910).
Glycine <=> L-Serine. 5,10-Methylenetetrahydrofolate + Glycine + H2O <=> Tetrahydrofolate + L-Serine (R00945, EC 2.1.2.1). Catalysed by glycine hydroxymethyltransferase: HP435_07520.
2-Phospho-D-glycerate <=> Phosphoenolpyruvate. 2-Phospho-D-glycerate <=> Phosphoenolpyruvate + H2O (R00658, EC 4.2.1.11). Catalysed by enolase 1/2/3: eno (HP435_25635).
Phenylacetic acid <=> Phenylacetyl-CoA. ATP + Phenylacetic acid + CoA <=> AMP + Diphosphate + Phenylacetyl-CoA (R02539, EC 6.2.1.30). Catalysed by phenylacetate-CoA ligase: paaF (HP435_24500).
Phenylacetyl-CoA <=> 2-(1,2-Epoxy-1,2-dihydrophenyl)acetyl-CoA. Phenylacetyl-CoA + Oxygen + NADPH + H+ <=> 2-(1,2-Epoxy-1,2-dihydrophenyl)acetyl-CoA + H2O + NADP+ (R09838, EC 1.14.13.149). Catalysed by ring-1,2-phenylacetyl-CoA epoxidase subunit PaaA: paaA (HP435_24425); ring-1,2-phenylacetyl-CoA epoxidase subunit PaaB: paaB (HP435_24420); ring-1,2-phenylacetyl-CoA epoxidase subunit PaaC: paaC (HP435_24415); ring-1,2-phenylacetyl-CoA epoxidase subunit PaaD: paaJ (HP435_24410).
5-Carboxy-2-pentenoyl-CoA <=> (3S)-3-Hydroxyadipyl-CoA. 5-Carboxy-2-pentenoyl-CoA + H2O <=> (3S)-3-Hydroxyadipyl-CoA (R06942, EC 4.2.1.17). Catalysed by enoyl-CoA hydratase: HP435_24495.
Acetyl phosphate <=> Acetyl-CoA. Acetyl-CoA + Orthophosphate <=> CoA + Acetyl phosphate (R00230, EC 2.3.1.8). Catalysed by putative phosphotransacetylase: pduL (HP435_27200).
Acetate <=> Acetyl-CoA. ATP + Acetate + CoA <=> AMP + Diphosphate + Acetyl-CoA (R00235, EC 6.2.1.1). Catalysed by acetyl-CoA synthetase: acsA (HP435_10955).
10-Formyltetrahydrofolate <=> 5,10-Methenyltetrahydrofolate. 5,10-Methenyltetrahydrofolate + H2O <=> 10-Formyltetrahydrofolate + H+ (R01655, EC 3.5.4.9). Catalysed by methylenetetrahydrofolate dehydrogenase (NADP+) / methenyltetrahydrofolate cyclohydrolase: folD (HP435_12105).
5,10-Methenyltetrahydrofolate <=> 5,10-Methylenetetrahydrofolate. 5,10-Methylenetetrahydrofolate + NADP+ <=> 5,10-Methenyltetrahydrofolate + NADPH (R01220, EC 1.5.1.5). Catalysed by methylenetetrahydrofolate dehydrogenase (NADP+) / methenyltetrahydrofolate cyclohydrolase: folD.
(2R)-O-Phospho-3-sulfolactate <=> (2R)-3-Sulfolactate. (2R)-O-Phospho-3-sulfolactate + H2O <=> (2R)-3-Sulfolactate + Orthophosphate (R05789, EC 3.1.3.71). Catalysed by 2-phosphosulfolactate phosphatase: HP435_14745.
(2R)-3-Sulfolactate <=> 3-Sulfopyruvate. (2R)-3-Sulfolactate + NAD+ <=> 3-Sulfopyruvate + NADH + H+ (R07136, EC 1.1.1.37). Catalysed by malate dehydrogenase: mdh.
3-Oxopropanoate <=> Acetyl-CoA. 3-Oxopropanoate + CoA + NAD+ <=> Acetyl-CoA + CO2 + NADH + H+ (R00705, EC 1.2.1.18, 1.2.1.27). Catalysed by malonate-semialdehyde dehydrogenase (acetylating) / methylmalonate-semialdehyde dehydrogenase: HP435_10080.
3-Oxopropanoate <=> Acetyl-CoA. 3-Oxopropanoate + CoA + NADP+ <=> Acetyl-CoA + CO2 + NADPH + H+ (R00706, EC 1.2.1.18). Catalysed by malonate-semialdehyde dehydrogenase (acetylating) / methylmalonate-semialdehyde dehydrogenase: HP435_10080.
D-Fructose 6-phosphate <=> D-Fructose 1,6-bisphosphate. ATP + D-Fructose 6-phosphate <=> ADP + D-Fructose 1,6-bisphosphate (R00756, EC 2.7.1.11). Catalysed by 6-phosphofructokinase 1: pfkA (HP435_06885).
Oxaloacetate <=> Phosphoenolpyruvate. ATP + Oxaloacetate <=> ADP + Phosphoenolpyruvate + CO2 (R00341, EC 4.1.1.49). Catalysed by phosphoenolpyruvate carboxykinase (ATP): pckA (HP435_23745).
(Z)-But-2-ene-1,2,3-tricarboxylate <=> (2S,3R)-3-Hydroxybutane-1,2,3-tricarboxylate. (2S,3R)-3-Hydroxybutane-1,2,3-tricarboxylate <=> (Z)-But-2-ene-1,2,3-tricarboxylate + H2O (R04425, EC 4.2.1.99). Catalysed by aconitate hydratase A / 2-methylisocitrate dehydratase: acnA.
Acetaldehyde <=> Acetate. Acetaldehyde + NADP+ + H2O <=> Acetate + NADPH + H+ (R00711, EC 1.2.1.-). Catalysed by aldehyde dehydrogenase: HP435_27370.
Glycolate <=> Glyoxylate. Glycolate + Oxygen <=> Glyoxylate + Hydrogen peroxide (R00475, EC 1.1.3.15). Catalysed by glycolate dehydrogenase iron-sulfur subunit: HP435_07775.
Glycolate <=> Glyoxylate. Glycolate + Acceptor <=> Glyoxylate + Reduced acceptor (R00476, EC 1.1.99.14). Catalysed by glycolate dehydrogenase iron-sulfur subunit: HP435_07775.
(S)-Malate <=> Glyoxylate. (S)-Malate + CoA <=> Acetyl-CoA + H2O + Glyoxylate (R00472, EC 2.3.3.9). Catalysed by malate synthase: aceB (HP435_00250).
Pyruvate <=> Phosphoenolpyruvate. ATP + Pyruvate <=> ADP + Phosphoenolpyruvate (R00200, EC 2.7.1.40). Catalysed by pyruvate kinase: pyk (HP435_06890).
Pyruvate <=> Acetyl-CoA. Pyruvate + CoA + NAD+ <=> Acetyl-CoA + CO2 + NADH + H+ (R00209, EC 1.2.1.104). Catalysed by pyruvate dehydrogenase E1 component subunit alpha: pdhA (HP435_16155); dihydrolipoyl dehydrogenase: lpdA (HP435_07515), lpdA (HP435_12250), lpdA (HP435_15400), lpdA (HP435_16140), lpdA (HP435_28100); pyruvate dehydrogenase E2 component (dihydrolipoyllysine-residue acetyltransferase): HP435_15405, HP435_16145, HP435_28105.
L-Glutamate <=> L-Glutamine. 2 L-Glutamate + NADP+ <=> L-Glutamine + 2-Oxoglutarate + NADPH + H+ (R00114, EC 1.4.1.13). Catalysed by glutamate synthase (NADPH) large chain: gltB.
2-Oxoglutarate <=> Succinyl-CoA. 2-Oxoglutarate + CoA + NAD+ <=> Succinyl-CoA + CO2 + NADH + H+ (R08549, EC 1.2.1.105). Catalysed by dihydrolipoyl dehydrogenase: lpdA.
4-Aminobutanoate <=> Succinate semialdehyde. 4-Aminobutanoate + 2-Oxoglutarate <=> Succinate semialdehyde + L-Glutamate (R01648, EC 2.6.1.19). Catalysed by 4-aminobutyrate aminotransferase / (S)-3-amino-2-methylpropionate transaminase / 5-aminovalerate transaminase: gabT.
L-Glutamyl-tRNA(Glu) <=> (S)-4-Amino-5-oxopentanoate. L-Glutamyl-tRNA(Glu) + NADPH + H+ <=> (S)-4-Amino-5-oxopentanoate + tRNA(Glu) + NADP+ (R04109, EC 1.2.1.70). Catalysed by glutamyl-tRNA reductase: hemA (HP435_09520).
5-Aminolevulinate <=> Porphobilinogen. 2 5-Aminolevulinate <=> Porphobilinogen + 2 H2O (R00036, EC 4.2.1.24). Catalysed by porphobilinogen synthase: hemB (HP435_09540).
Porphobilinogen <=> Hydroxymethylbilane. 4 Porphobilinogen + H2O <=> Hydroxymethylbilane + 4 Ammonia (R00084, EC 2.5.1.61). Catalysed by hydroxymethylbilane synthase: hemC (HP435_09530).
Uroporphyrinogen III <=> Precorrin 2. 2 S-Adenosyl-L-methionine + Uroporphyrinogen III <=> 2 S-Adenosyl-L-homocysteine + Precorrin 2 (R03194, EC 2.1.1.107). Catalysed by uroporphyrin-III C-methyltransferase: cobA (HP435_06380).
Isocitrate <=> Glyoxylate. Isocitrate <=> Succinate + Glyoxylate (R00479, EC 4.1.3.1). Catalysed by isocitrate/methylisocitrate lyase: aceA (HP435_00255).
3-Phospho-D-glycerate <=> 3-Phosphonooxypyruvate. 3-Phospho-D-glycerate + NAD+ <=> 3-Phosphonooxypyruvate + NADH + H+ (R01513, EC 1.1.1.95). Catalysed by D-3-phosphoglycerate dehydrogenase / 2-oxoglutarate reductase: HP435_11780, serA (HP435_12540).
D-Lysine <=> 6-Amino-2-oxohexanoate. D-Lysine + 2-Oxo acid <=> 6-Amino-2-oxohexanoate + D-Amino acid (R02851, EC 2.6.1.21). Catalysed by D-alanine transaminase: dat (HP435_11940).
L-Serine <=> O-Acetyl-L-serine. L-Serine + Acetyl-CoA <=> O-Acetyl-L-serine + CoA (R00586, EC 2.3.1.30). Catalysed by serine O-acetyltransferase: cysE (HP435_01375).
Hydrogen sulfide + O-Acetyl-L-serine <=> Acetate + L-Cysteine. O-Acetyl-L-serine + Hydrogen sulfide <=> L-Cysteine + Acetate (R00897, EC 2.5.1.47). Catalysed by cysteine synthase: cysK (HP435_01210), cysK (HP435_09115).
L-Serine <=> 5,10-Methylenetetrahydromethanopterin. L-Serine + 5,6,7,8-Tetrahydromethanopterin <=> 5,10-Methylenetetrahydromethanopterin + Glycine + H2O (R09099, EC 2.1.2.1). Catalysed by glycine hydroxymethyltransferase: HP435_07520.
2-Phospho-D-glycerate <=> 3-Phospho-D-glycerate (R01518, EC 5.4.2.11, 5.4.2.12). Catalysed by 2,3-bisphosphoglycerate-dependent phosphoglycerate mutase: HP435_25940; 2,3-bisphosphoglycerate-independent phosphoglycerate mutase: gpmI (HP435_25640).
alpha-D-Glucose 6-phosphate <=> beta-D-Fructose 6-phosphate (R02740, EC 5.3.1.9). Catalysed by glucose-6-phosphate isomerase: HP435_04675.
Formate <=> CO2. Formate + NAD+ <=> H+ + CO2 + NADH (R00519, EC 1.17.1.9). Catalysed by formate dehydrogenase major subunit: fdhF (HP435_11265).
D-Gluconic acid <=> 6-Phospho-D-gluconate. ATP + D-Gluconic acid <=> ADP + 6-Phospho-D-gluconate (R01737, EC 2.7.1.12). Catalysed by gluconokinase: gntK (HP435_15545).
L-Aspartate 4-semialdehyde <=> (2S,4S)-4-Hydroxy-2,3,4,5-tetrahydrodipicolinate. L-Aspartate 4-semialdehyde + Pyruvate <=> (2S,4S)-4-Hydroxy-2,3,4,5-tetrahydrodipicolinate + H2O (R10147, EC 4.3.3.7). Catalysed by 4-hydroxy-tetrahydrodipicolinate synthase: dapA (HP435_16645).
(S)-Allantoin <=> Allantoate. (S)-Allantoin + H2O <=> Allantoate (R02425, EC 3.5.2.5). Catalysed by allantoinase: pyrC (HP435_06525).
Ammonia <=> L-Glutamine. ATP + L-Glutamate + Ammonia <=> ADP + Orthophosphate + L-Glutamine (R00253, EC 6.3.1.2). Catalysed by glutamine synthetase: glnA (HP435_16330), glnA (HP435_24065).
Ethanol <=> Acetaldehyde. Ethanol + NAD+ <=> Acetaldehyde + NADH + H+ (R00754, EC 1.1.1.1). Catalysed by alcohol dehydrogenase, propanol-preferring: adhP (HP435_22530).
D-Fructose 1-phosphate <=> Glycerone phosphate. D-Fructose 1-phosphate <=> Glycerone phosphate + D-Glyceraldehyde (R02568, EC 4.1.2.13). Catalysed by fructose-bisphosphate aldolase, class II: fba.
beta-D-Glucose <=> beta-D-Glucose 6-phosphate. ATP + beta-D-Glucose <=> ADP + beta-D-Glucose 6-phosphate (R01600, EC 2.7.1.2). Catalysed by glucokinase: HP435_09100.
alpha-D-Glucose <=> alpha-D-Glucose 6-phosphate. ATP + alpha-D-Glucose <=> ADP + alpha-D-Glucose 6-phosphate (R01786, EC 2.7.1.2). Catalysed by glucokinase: HP435_09100.
myo-Inositol <=> 2,4,6/3,5-Pentahydroxycyclohexanone. myo-Inositol + NAD+ <=> 2,4,6/3,5-Pentahydroxycyclohexanone + NADH + H+ (R01183, EC 1.1.1.18). Catalysed by myo-inositol 2-dehydrogenase / D-chiro-inositol 1-dehydrogenase: HP435_04260.
L-Homoserine <=> O-Phospho-L-homoserine. ATP + L-Homoserine <=> ADP + O-Phospho-L-homoserine (R01771, EC 2.7.1.39). Catalysed by homoserine kinase: thrB (HP435_09795).
O-Phospho-L-homoserine <=> L-Threonine. O-Phospho-L-homoserine + H2O <=> L-Threonine + Orthophosphate (R01466, EC 4.2.3.1). Catalysed by threonine synthase: thrC (HP435_09790).
L-Threonine <=> Glycine. L-Threonine <=> Glycine + Acetaldehyde (R00751, EC 4.1.2.48). Catalysed by threonine aldolase: ltaE (HP435_16175).
L-Homoserine <=> O-Succinyl-L-homoserine. Succinyl-CoA + L-Homoserine <=> CoA + O-Succinyl-L-homoserine (R01777, EC 2.3.1.46). Catalysed by homoserine O-succinyltransferase/O-acetyltransferase: metA (HP435_04500).
LL-2,6-Diaminoheptanedioate <=> meso-2,6-Diaminoheptanedioate (R02735, EC 5.1.1.7). Catalysed by diaminopimelate epimerase: dapF (HP435_19880).
D-Allose 6-phosphate <=> D-Allulose 6-phosphate (R09030, EC 5.3.1.6). Catalysed by ribose 5-phosphate isomerase B: rpiB.
(2E)-5-Methylhexa-2,4-dienoyl-CoA <=> 3-Hydroxy-5-methylhex-4-enoyl-CoA. (2E)-5-Methylhexa-2,4-dienoyl-CoA + H2O <=> 3-Hydroxy-5-methylhex-4-enoyl-CoA (R08093, EC 4.2.1.17). Catalysed by enoyl-CoA hydratase: HP435_24495.
2-Aminoethylphosphonate <=> Phosphonoacetaldehyde. 2-Aminoethylphosphonate + Pyruvate <=> Phosphonoacetaldehyde + L-Alanine (R04152, EC 2.6.1.37). Catalysed by 2-aminoethylphosphonate-pyruvate transaminase: phnW (HP435_21685), phnW (HP435_22240).
2,3,4,5-Tetrahydrodipicolinate <=> (2S,4S)-4-Hydroxy-2,3,4,5-tetrahydrodipicolinate. 2,3,4,5-Tetrahydrodipicolinate + NAD+ + H2O <=> (2S,4S)-4-Hydroxy-2,3,4,5-tetrahydrodipicolinate + NADH + H+ (R04198, EC 1.17.1.8). Catalysed by 4-hydroxy-tetrahydrodipicolinate reductase: dapB (HP435_12930).
2,3,4,5-Tetrahydrodipicolinate <=> (2S,4S)-4-Hydroxy-2,3,4,5-tetrahydrodipicolinate. 2,3,4,5-Tetrahydrodipicolinate + NADP+ + H2O <=> (2S,4S)-4-Hydroxy-2,3,4,5-tetrahydrodipicolinate + NADPH + H+ (R04199, EC 1.17.1.8). Catalysed by 4-hydroxy-tetrahydrodipicolinate reductase: dapB.
trans-3-Chloro-2-propene-1-ol <=> trans-3-Chloroallyl aldehyde. trans-3-Chloro-2-propene-1-ol + NAD+ <=> trans-3-Chloroallyl aldehyde + NADH + H+ (R05233, EC 1.1.1.1). Catalysed by alcohol dehydrogenase, propanol-preferring: adhP.
cis-3-Chloro-2-propene-1-ol <=> cis-3-Chloroallyl aldehyde. cis-3-Chloro-2-propene-1-ol + NAD+ <=> cis-3-Chloroallyl aldehyde + NADH + H+ (R05234, EC 1.1.1.1). Catalysed by alcohol dehydrogenase, propanol-preferring: adhP.
1-Hydroxymethylnaphthalene <=> 1-Naphthaldehyde. 1-Hydroxymethylnaphthalene + NAD+ <=> 1-Naphthaldehyde + NADH + H+ (R06917, EC 1.1.1.1). Catalysed by alcohol dehydrogenase, propanol-preferring: adhP.
(2-Naphthyl)methanol <=> 2-Naphthaldehyde. (2-Naphthyl)methanol + NAD+ <=> 2-Naphthaldehyde + NADH + H+ (R06927, EC 1.1.1.1). Catalysed by alcohol dehydrogenase, propanol-preferring: adhP.
3-Hydroxy-5-oxohexanoate <=> 3-Hydroxy-5-oxohexanoyl-CoA. 3-Hydroxy-5-oxohexanoate + Acetyl-CoA <=> 3-Hydroxy-5-oxohexanoyl-CoA + Acetate (R07832, EC 2.8.3.8). Catalysed by acetate CoA/acetoacetate CoA-transferase beta subunit: HP435_11355.
1D-chiro-Inositol <=> 1-Keto-D-chiro-inositol. 1D-chiro-Inositol + NAD+ <=> 1-Keto-D-chiro-inositol + NADH + H+ (R09951, EC 1.1.1.369). Catalysed by myo-inositol 2-dehydrogenase / D-chiro-inositol 1-dehydrogenase: HP435_04260.
Methanesulfonic acid <=> Sulfite. Methanesulfonic acid + Reduced FMN + Oxygen <=> FMN + Sulfite + H2O + Formaldehyde (R10206, EC 1.14.14.34, 1.14.14.5). Catalysed by FMN reductase: ssuE (HP435_24200).

Other genes on the map:
prpB (HP435_27995): methylisocitrate lyase [K03417; EC 4.1.3.30]

Modules complete in this genome:
Pentose phosphate pathway, non-oxidative phase, fructose-6P => ribose-5P (M00007)
Phosphate acetyltransferase-acetate kinase pathway, acetyl-CoA => acetate (M00579)
Methylcitrate cycle (M00982)
